Nitrogen metabolism - Chitinophaga sp. XS-30
KEGG pathway chit00910
Organism: Chitinophaga sp. XS-30 (Prokaryotes > Bacteria > Bacteroidota > Chitinophaga)
Derived from the reference map by orthology, which does not show that the pathway is active here.
Class: Metabolism > Energy metabolism

The biological process of the nitrogen cycle is a complex interplay among different microorganisms catalyzing different reactions, where nitrogen is found in various oxidation states ranging from +5 in nitrate to -3 in ammonia. The core nitrogen cycle involves four reduction pathways and two oxidation pathways. Nitrogen fixation is the process of reducing atmospheric molecular nitrogen to ammonia, a biologically useful reduced form incorporated into amino acids and other vital compounds. The ability of fixing atmospheric nitrogen by the nitrogenase enzyme complex is present in restricted prokaryotes (diazotrophs). The other reduction pathways are assimilatory nitrate reduction and dissimilatory nitrate reduction both for conversion to ammonia, and denitrification. Denitrification is a respiration in which nitrate or nitrite is reduced as a terminal electron acceptor under low oxygen or anoxic conditions, producing gaseous nitrogen compounds (N2, NO and N2O) to the atmosphere. The two oxidation pathways are nitrification and anaerobic ammonium oxidation (anammox). Nitrification is the oxidation of ammonia (NH3) with oxygen into nitrite followed by the oxidation of nitrite into nitrate. The first step is performed by ammonia-oxidizing microorganisms (e.g., Nitrosomonas and Nitrosococcus) and the second step by nitrite-oxidizing microorganisms (e.g., Nitrobacter). Anammox is a biochemical process of oxidizing ammonium (NH4+) into dinitrogen gas (N2) using nitrite as an electron acceptor. It occurs in the anammoxosome, a membrane bound compartment inside the cytoplasm, of anammox bacteria (e.g., Planctomycetes).

Assimilatory nitrate reduction, nitrate => ammonia (module M00531, partly present)
(1) Nitrate => Nitrite. Nitrite + H2O + 2 Oxidized ferredoxin <=> Nitrate + 2 Reduced ferredoxin (R00791, EC 1.7.7.2). Catalysed by ferredoxin-nitrate reductase: FW415_08455.
(2) Nitrite => Ammonia. Ammonia + 3 NAD+ + 2 H2O <=> Nitrite + 3 NADH + 3 H+ (R00787, EC 1.7.1.15). Catalysed by nitrite reductase (NADH) large subunit: nirB (FW415_08435); nitrite reductase (NADH) small subunit: nirD (FW415_08440).

Further reactions
* Nitrous oxide => Nitrogen. Nitrogen + 2 Ferricytochrome c + H2O <=> Nitrous oxide + 2 Ferrocytochrome c + 2 H+ (R02804, EC 1.7.2.4). Catalysed by nitrous-oxide reductase: nosZ (FW415_15985).
* Ammonia => L-Glutamine. ATP + L-Glutamate + Ammonia <=> ADP + Orthophosphate + L-Glutamine (R00253, EC 6.3.1.2). Catalysed by glutamine synthetase: FW415_22400.
* L-Glutamate <=> Ammonia. L-Glutamate + NAD+ + H2O <=> 2-Oxoglutarate + Ammonia + NADH + H+ (R00243, EC 1.4.1.3). Catalysed by glutamate dehydrogenase (NAD(P)+): FW415_23290.
* L-Glutamate <=> Ammonia. L-Glutamate + NADP+ + H2O <=> 2-Oxoglutarate + Ammonia + NADPH + H+ (R00248, EC 1.4.1.13, 1.4.1.3). Catalysed by glutamate dehydrogenase (NAD(P)+): FW415_23290; glutamate synthase (NADPH) large chain: gltB (FW415_04415); glutamate synthase (NADPH) small chain: FW415_04410.
* L-Glutamine => L-Glutamate. 2 L-Glutamate + NADP+ <=> L-Glutamine + 2-Oxoglutarate + NADPH + H+ (R00114, EC 1.4.1.13). Catalysed by glutamate synthase (NADPH) large chain: gltB; glutamate synthase (NADPH) small chain: FW415_04410.
* CO2 => HCO3-. HCO3- + H+ <=> CO2 + H2O (R10092, EC 4.2.1.1). Catalysed by carbonic anhydrase: FW415_04270, FW415_12540.
* 2-Nitropropane => Nitrite. Ethylnitronate + Oxygen + Reduced FMN <=> Acetaldehyde + Nitrite + FMN + H2O (R00025, EC 1.13.12.16). Catalysed by nitronate monooxygenase: FW415_22200.

Other genes on the map
* FW415_08450: MFS transporter [K02575]

Compounds on the reference map, across all species
Oxygen; CO2; Ammonia; L-Glutamate; Formate; L-Glutamine; Nitrite; Carbamoyl phosphate; Hydroxylamine; Nitrate; HCO3-; Formamide; Nitric oxide; Nitrogen; Nitrile; Nitrous oxide; Cyanate; Carbamate; Hydrazine; Nitroalkane

Related pathways
* Arginine biosynthesis; Alanine, aspartate and glutamate metabolism; Cyanoamino acid metabolism; Glyoxylate and dicarboxylate metabolism; Methane metabolism; Other carbon fixation pathways
